AGORA2 Yersinia kristensenii ATCC 33638: NAD metabolism
Organism: Yersinia kristensenii ATCC 33638
19 reactions and 25 genes.

- L-aspartate + Water + O2 => Hydrogen peroxide + Ammonium + Oxaloacetate in the cytosol. L-aspartate oxidase (EC 1.4.3.16), encoded by g.2094.peg.544.
- L-aspartate + O2 => Hydrogen peroxide + proton + Iminoaspartate in the cytosol. L-aspartate oxidase (EC 1.4.3.16), encoded by 527012.3.1835.peg.
- Dihydroxyacetone phosphate + Iminoaspartate => 2 Water + hydrogenphosphate + quinolinate(2-) in the cytosol. quinolinate synthase (EC 4.1.99.-), encoded by 527012.3.2946.peg.
- 2 proton + 5-Phospho-alpha-D-ribose 1-diphosphate + quinolinate(2-) => Carbon dioxide + Nicotinate D-ribonucleotide + Diphosphate in the cytosol. Nicotinate-Nucleotide Diphosphorylase (Carboxylating) (EC 2.4.2.19), encoded by 527012.3.577.peg or 527012.3.578.peg.
- ATP + proton + Nicotinate D-ribonucleotide => Deamino-NAD+ + Diphosphate in the cytosol. Nicotinate-Nucleotide Adenylyltransferase (EC 2.7.7.1, 2.7.7.18), encoded by 527012.3.1926.peg.
- ATP + Deamino-NAD+ + Ammonium => AMP + proton + Nicotinamide adenine dinucleotide + Diphosphate in the cytosol. NAD synthase (nh3) (EC 6.3.1.5, 6.3.5.1), encoded by 527012.3.1863.peg.
- ATP + Deamino-NAD+ + L-glutamine + Water => AMP + L-glutamate + proton + Nicotinamide adenine dinucleotide + Diphosphate in the cytosol. NAD Synthase (Glutamine-Hydrolysing) (EC 6.3.5.1), encoded by g.2094.peg.900.
- 5,6-Dimethylbenzimidazole + Nicotinate D-ribonucleotide => N1-(5-Phospho-alpha-D-ribosyl)-5,6-dimethylbenzimidazole + proton + Nicotinate in the cytosol. Nicotinate-nucleotide dimethylbenzimidazole phosphoribosyltransferase (EC 2.4.2.21), encoded by g.2094.peg.3263 or g.2094.peg.475.
- proton + Nicotinate + 5-Phospho-alpha-D-ribose 1-diphosphate => Nicotinate D-ribonucleotide + Diphosphate in the cytosol. NAPRTase (EC 2.4.2.11), encoded by g.2094.peg.1288.
- Water + Nicotinate D-ribonucleotide => Nicotinate D-ribonucleoside + hydrogenphosphate in the cytosol. Nicotinate D-Ribonucleotide Phosphohydrolase (EC 3.1.3.-, 3.1.3.5), encoded by g.2094.peg.1795 or g.2094.peg.1326 or g.2094.peg.3893.
- proton + Nicotinate + alpha-D-Ribose 1-phosphate <=> Nicotinate D-ribonucleoside + hydrogenphosphate in the cytosol. nucleotide phosphatase (EC 2.4.2.1), encoded by g.2094.peg.363 or g.2094.peg.4159.
- L-aspartate + FMN => Reduced FMN + proton + Iminoaspartate in the cytosol. L-aspartate oxidase (EC 1.4.3.16), encoded by 527012.3.peg.1835.
- ATP + Nicotinamide adenine dinucleotide => ADP + proton + Nicotinamide adenine dinucleotide phosphate in the cytosol. NAD Kinase (EC 2.7.1.23), encoded by g.2094.peg.745.
- dTTP + Nicotinamide adenine dinucleotide => dTDP + proton + Nicotinamide adenine dinucleotide phosphate in the cytosol. NAD kinase (dTTP) (EC 2.7.1.23), encoded by g.2094.peg.745.
- ATP + proton + NMN => Nicotinamide adenine dinucleotide + Diphosphate in the cytosol. nicotinamide-nucleotide adenylyltransferase (EC 2.7.7.1, 2.7.7.18), encoded by ((g.2094.peg.4169)) or ((g.2094.peg.1652)).
- ADP + proton + NMN => ATP + N-Ribosylnicotinamide in the cytosol. NMN phosphatase (EC 3.1.3.2), encoded by ((g.2094.peg.4169)) or ((g.2094.peg.3678)).
- hydrogenphosphate + N-Ribosylnicotinamide <=> proton + Nicotinamide + alpha-D-Ribose 1-phosphate in the cytosol. Purine-Nucleoside Phosphorylase (EC 2.4.2.-, 2.4.2.1), encoded by g.2094.peg.363 or g.2094.peg.4159.
- Water + Nicotinamide => Nicotinate + Ammonium in the cytosol. nicotinamidase (EC 3.5.1.19), encoded by g.2094.peg.1421.
- Nicotinamide adenine dinucleotide + Nicotinamide adenine dinucleotide phosphate - reduced <=> Nicotinamide adenine dinucleotide - reduced + Nicotinamide adenine dinucleotide phosphate in the cytosol. NAD(P) transhydrogenase (B-specific) (EC 1.6.1.1), encoded by ((g.2094.peg.2299)) or ((g.2094.peg.632)) or ((g.2094.peg.254)).

Genes: g.2094.peg.544, 527012.3.1835.peg, 527012.3.peg.1835, g.2094.peg.745, 527012.3.1863.peg, g.2094.peg.900, g.2094.peg.1288, g.2094.peg.4169, g.2094.peg.1652, g.2094.peg.3678, g.2094.peg.1421, 527012.3.1926.peg, g.2094.peg.3263, g.2094.peg.475, 527012.3.577.peg, 527012.3.578.peg, g.2094.peg.363, g.2094.peg.4159, g.2094.peg.1795, g.2094.peg.1326, g.2094.peg.3893, 527012.3.2946.peg, g.2094.peg.2299, g.2094.peg.632, g.2094.peg.254